blankName (saracardoso/Metabolic_Models): Glycerolipid metabolism
Organism: Homo sapiens
74 reactions and 66 genes.

1. MAR00453, EC 1.1.1.1, 1.1.1.2, 1.1.1.21, 1.1.1.72
   glyceraldehyde + H+ + NADPH ⇌ glycerol + NADP+  (cytosol)
   Genes: AKR1B1 or AKR1A1 or ADH6 or ADH1A or ADH7 or ADH1B or ADH5 or AKR1B10 or ADH4 or ADH1C
   Evidence: PMID 11716357, 6753936, 6815419, 8916913, 9693960

2. MAR00456, EC 1.2.1.3
   glyceraldehyde + H2O + NAD+ → glycerate + 2 H+ + NADH  (cytosol)
   Genes: ALDH3A2 or ALDH2 or ALDH1B1 or ALDH9A1 or ALDH7A1
   Evidence: PMID 12705826, 170276, 6189823, 6285247, 8155713 Closed in the default model.

3. MAR00458, EC 1.1.1.1, 1.1.1.2, 1.1.1.21, 1.1.1.72
   glycerol + NADP+ → glyceraldehyde + H+ + NADPH  (mitochondria)
   Genes: AKR1B1 or AKR1A1 or ADH6 or ADH1A or ADH7 or ADH1B or ADH5 or AKR1B10 or ADH4 or ADH1C
   Evidence: PMID 11716357, 6753936, 6815419, 8916913, 9693960

4. MAR00459, EC 1.2.1.3
   glyceraldehyde + H2O + NAD+ → glycerate + 2 H+ + NADH  (mitochondria)
   Genes: ALDH3A2 or ALDH2 or ALDH1B1 or ALDH9A1 or ALDH7A1
   Evidence: PMID 12705826, 170276, 6189823, 6285247, 8155713

5. MAR00486, EC 2.3.1.15
   lauroyl-CoA + sn-glycerol-3-phosphate → 1-acylglycerol-3P-laur + CoA  (cytosol)
   Genes: GPAM or GPAT3 or GPAT4 or GPAT2
   Evidence: PMID 12573444, 17170135, 17389595

6. MAR00487, EC 2.3.1.15
   sn-glycerol-3-phosphate + tridecanoyl-CoA → 1-acylglycerol-3P-tridec + CoA  (cytosol)
   Genes: GPAM or GPAT3 or GPAT4 or GPAT2
   Evidence: PMID 12573444, 17170135, 17389595

7. MAR00488, EC 2.3.1.15
   myristoyl-CoA + sn-glycerol-3-phosphate → 1-acylglycerol-3P-myrist + CoA  (cytosol)
   Genes: GPAM or GPAT3 or GPAT4 or GPAT2
   Evidence: PMID 12573444, 17170135, 17389595

8. MAR00489, EC 2.3.1.15
   (9E)-tetradecenoyl-CoA + sn-glycerol-3-phosphate → 1-acylglycerol-3P-9-tetrade + CoA  (cytosol)
   Genes: GPAM or GPAT3 or GPAT4 or GPAT2
   Evidence: PMID 12573444, 17170135, 17389595

9. MAR00490, EC 2.3.1.15
   (7Z)-tetradecenoyl-CoA + sn-glycerol-3-phosphate → 1-acylglycerol-3P-7-tetrade + CoA  (cytosol)
   Genes: GPAM or GPAT3 or GPAT4 or GPAT2
   Evidence: PMID 12573444, 17170135, 17389595

10. MAR00491, EC 2.3.1.15
   5-tetradecenoyl-CoA + sn-glycerol-3-phosphate → 1-acylglycerol-3P-5-tetrade + CoA  (cytosol)
   Genes: GPAM or GPAT3 or GPAT4 or GPAT2
   Evidence: PMID 12573444, 17170135, 17389595

11. MAR00492, EC 2.3.1.15
   pentadecanoyl-CoA + sn-glycerol-3-phosphate → 1-acylglycerol-3P-pentade + CoA  (cytosol)
   Genes: GPAM or GPAT3 or GPAT4 or GPAT2
   Evidence: PMID 12573444, 17170135, 17389595

12. MAR00493, EC 2.3.1.15
   palmitoyl-CoA + sn-glycerol-3-phosphate → 1-acylglycerol-3P-palm + CoA  (cytosol)
   Genes: GPAM or GPAT3 or GPAT4 or GPAT2
   Evidence: PMID 12573444, 17170135, 17389595

13. MAR00494, EC 2.3.1.15
   palmitoleoyl-CoA + sn-glycerol-3-phosphate → 1-acylglycerol-3P-palmn + CoA  (cytosol)
   Genes: GPAM or GPAT3 or GPAT4 or GPAT2
   Evidence: PMID 12573444, 17170135, 17389595 Closed in the default model.

14. MAR00495, EC 2.3.1.15
   7-hexadecenoyl-CoA + sn-glycerol-3-phosphate → 1-acylglycerol-3P-7-hexade + CoA  (cytosol)
   Genes: GPAM or GPAT3 or GPAT4 or GPAT2
   Evidence: PMID 12573444, 17170135, 17389595

15. MAR00496, EC 2.3.1.15
   heptadecanoyl-CoA + sn-glycerol-3-phosphate → 1-acylglycerol-3P-heptade + CoA  (cytosol)
   Genes: GPAM or GPAT3 or GPAT4 or GPAT2
   Evidence: PMID 12573444, 17170135, 17389595

16. MAR00497, EC 2.3.1.15
   (10Z)-heptadecenoyl-CoA + sn-glycerol-3-phosphate → 1-acylglycerol-3P-10-heptade + CoA  (cytosol)
   Genes: GPAM or GPAT3 or GPAT4 or GPAT2
   Evidence: PMID 12573444, 17170135, 17389595

17. MAR00498, EC 2.3.1.15
   9-heptadecenoyl-CoA + sn-glycerol-3-phosphate → 1-acylglycerol-3P-9-heptade + CoA  (cytosol)
   Genes: GPAM or GPAT3 or GPAT4 or GPAT2
   Evidence: PMID 12573444, 17170135, 17389595

18. MAR00499, EC 2.3.1.15
   sn-glycerol-3-phosphate + stearoyl-CoA → 1-acylglycerol-3P-stea + CoA  (cytosol)
   Genes: GPAM or GPAT3 or GPAT4 or GPAT2
   Evidence: PMID 12573444, 17170135, 17389595

19. MAR00500, EC 2.3.1.15
   (13Z)-octadecenoyl-CoA + sn-glycerol-3-phosphate → 1-acylglycerol-3P-13-octade + CoA  (cytosol)
   Genes: GPAM or GPAT3 or GPAT4 or GPAT2
   Evidence: PMID 12573444, 17170135, 17389595

20. MAR00501, EC 2.3.1.15
   cis-vaccenoyl-CoA + sn-glycerol-3-phosphate → 1-acylglycerol-3P-cis-vac + CoA  (cytosol)
   Genes: GPAM or GPAT3 or GPAT4 or GPAT2
   Evidence: PMID 12573444, 17170135, 17389595

21. MAR00502, EC 2.3.1.15
   oleoyl-CoA + sn-glycerol-3-phosphate → 1-acylglycerol-3P-ol + CoA  (cytosol)
   Genes: GPAM or GPAT3 or GPAT4 or GPAT2
   Evidence: PMID 12573444, 17170135, 17389595

22. MAR00503, EC 2.3.1.15
   (9E)-octadecenoyl-CoA + sn-glycerol-3-phosphate → 1-acylglycerol-3P-9-octade + CoA  (cytosol)
   Genes: GPAM or GPAT3 or GPAT4 or GPAT2
   Evidence: PMID 12573444, 17170135, 17389595

23. MAR00504, EC 2.3.1.15
   (7Z)-octadecenoyl-CoA + sn-glycerol-3-phosphate → 1-acylglycerol-3P-7-octade + CoA  (cytosol)
   Genes: GPAM or GPAT3 or GPAT4 or GPAT2
   Evidence: PMID 12573444, 17170135, 17389595

24. MAR00505, EC 2.3.1.15
   (6Z,9Z)-octadecadienoyl-CoA + sn-glycerol-3-phosphate → 1-acylglycerol-3P-6,9-octa + CoA  (cytosol)
   Genes: GPAM or GPAT3 or GPAT4 or GPAT2
   Evidence: PMID 12573444, 17170135, 17389595

25. MAR00506, EC 2.3.1.15
   nonadecanoyl-CoA + sn-glycerol-3-phosphate → 1-acylglycerol-3P-nanode + CoA  (cytosol)
   Genes: GPAM or GPAT3 or GPAT4 or GPAT2

26. MAR00507, EC 2.3.1.15
   eicosanoyl-CoA + sn-glycerol-3-phosphate → 1-acylglycerol-3P-eico + CoA  (cytosol)
   Genes: GPAM or GPAT3 or GPAT4 or GPAT2
   Evidence: PMID 12573444, 17170135, 17389595

27. MAR00508, EC 2.3.1.15
   (13Z)-eicosenoyl-CoA + sn-glycerol-3-phosphate → 1-acylglycerol-3P-13-eicose + CoA  (cytosol)
   Genes: GPAM or GPAT3 or GPAT4 or GPAT2
   Evidence: PMID 12573444, 17170135, 17389595

28. MAR00509, EC 2.3.1.15
   (11Z)-eicosenoyl-CoA + sn-glycerol-3-phosphate → 1-acylglycerol-3P-11-eico + CoA  (cytosol)
   Genes: GPAM or GPAT3 or GPAT4 or GPAT2
   Evidence: PMID 12573444, 17170135, 17389595

29. MAR00510, EC 2.3.1.15
   9-eicosenoyl-CoA + sn-glycerol-3-phosphate → 1-acylglycerol-3P-9-eicose + CoA  (cytosol)
   Genes: GPAM or GPAT3 or GPAT4 or GPAT2
   Evidence: PMID 12573444, 17170135, 17389595

30. MAR00511, EC 2.3.1.15
   (8Z,11Z)-eicosadienoyl-CoA + sn-glycerol-3-phosphate → 1-acylglycerol-3P-8,11-eico + CoA  (cytosol)
   Genes: GPAM or GPAT3 or GPAT4 or GPAT2
   Evidence: PMID 12573444, 17170135, 17389595

31. MAR00512, EC 2.3.1.15
   (5Z,8Z,11Z)-eicosatrienoyl-CoA + sn-glycerol-3-phosphate → 1-acylglycerol-3P-5,8,11-eico + CoA  (cytosol)
   Genes: GPAM or GPAT3 or GPAT4 or GPAT2
   Evidence: PMID 12573444, 17170135, 17389595

32. MAR00513, EC 2.3.1.15
   heneicosanoyl-CoA + sn-glycerol-3-phosphate → 1-acylglycerol-3P-heneico + CoA  (cytosol)
   Genes: GPAM or GPAT3 or GPAT4 or GPAT2

33. MAR00514, EC 2.3.1.15
   docosanoyl-CoA + sn-glycerol-3-phosphate → 1-acylglycerol-3P-docosa + CoA  (cytosol)
   Genes: GPAM or GPAT3 or GPAT4 or GPAT2
   Evidence: PMID 12573444, 17170135, 17389595

34. MAR00515, EC 2.3.1.15
   (13Z)-docosenoyl-CoA + sn-glycerol-3-phosphate → 1-acylglycerol-3P-13-docose + CoA  (cytosol)
   Genes: GPAM or GPAT3 or GPAT4 or GPAT2
   Evidence: PMID 12573444, 17170135, 17389595

35. MAR00516, EC 2.3.1.15
   (11Z)-docosenoyl-CoA + sn-glycerol-3-phosphate → 1-acylglycerol-3P-11-docose + CoA  (cytosol)
   Genes: GPAM or GPAT3 or GPAT4 or GPAT2
   Evidence: PMID 12573444, 17170135, 17389595

36. MAR00517, EC 2.3.1.15
   sn-glycerol-3-phosphate + tricosanoyl-CoA → 1-acylglycerol-3P-trico + CoA  (cytosol)
   Genes: GPAM or GPAT3 or GPAT4 or GPAT2
   Evidence: PMID 12573444, 17170135, 17389595

37. MAR00518, EC 2.3.1.15
   sn-glycerol-3-phosphate + tetracosanoyl-CoA → 1-acylglycerol-3P-tetraco + CoA  (cytosol)
   Genes: GPAM or GPAT3 or GPAT4 or GPAT2
   Evidence: PMID 12573444, 17170135, 17389595

38. MAR00519, EC 2.3.1.15
   (15Z)-tetracosenoyl-CoA + sn-glycerol-3-phosphate → 1-acylglycerol-3P-15-tetra + CoA  (cytosol)
   Genes: GPAM or GPAT3 or GPAT4 or GPAT2
   Evidence: PMID 12573444, 17170135, 17389595

39. MAR00520, EC 2.3.1.15
   hexacosanoyl-CoA + sn-glycerol-3-phosphate → 1-acylglycerol-3P-hexacosa + CoA  (cytosol)
   Genes: GPAM or GPAT3 or GPAT4 or GPAT2
   Evidence: PMID 12573444, 17170135, 17389595

40. MAR00521, EC 2.3.1.15
   hexacosenoyl-CoA + sn-glycerol-3-phosphate → 1-acylglycerol-3P-hexecose + CoA  (cytosol)
   Genes: GPAM or GPAT3 or GPAT4 or GPAT2
   Evidence: PMID 12573444, 17170135, 17389595

41. MAR00522, EC 2.3.1.15
   linolenoyl-CoA + sn-glycerol-3-phosphate → 1-acylglycerol-3P-linolen + CoA  (cytosol)
   Genes: GPAM or GPAT3 or GPAT4 or GPAT2
   Evidence: PMID 12573444, 17170135, 17389595

42. MAR00523, EC 2.3.1.15
   (6Z,9Z,12Z,15Z)-octadecatetraenoyl-CoA + sn-glycerol-3-phosphate → 1-acylglycerol-3P-6,9,12,15-octa + CoA  (cytosol)
   Genes: GPAM or GPAT3 or GPAT4 or GPAT2
   Evidence: PMID 12573444, 17170135, 17389595

43. MAR00524, EC 2.3.1.15
   (8Z,11Z,14Z,17Z)-eicosatetraenoyl-CoA + sn-glycerol-3-phosphate → 1-acylglycerol-3P-8,11,14,17-eico + CoA  (cytosol)
   Genes: GPAM or GPAT3 or GPAT4 or GPAT2
   Evidence: PMID 12573444, 17170135, 17389595

44. MAR00525, EC 2.3.1.15
   (5Z,8Z,11Z,14Z,17Z)-eicosapentaenoyl-CoA + sn-glycerol-3-phosphate → 1-acylglycerol-3P-5,8,11,14,17-eico + CoA  (cytosol)
   Genes: GPAM or GPAT3 or GPAT4 or GPAT2
   Evidence: PMID 12573444, 17170135, 17389595

45. MAR00526, EC 2.3.1.15
   (7Z,10Z,13Z,16Z,19Z)-docosapentaenoyl-CoA + sn-glycerol-3-phosphate → 1-acylglycerol-3P-7,10,13,16,19-docosa + CoA  (cytosol)
   Genes: GPAM or GPAT3 or GPAT4 or GPAT2
   Evidence: PMID 12573444, 17170135, 17389595

46. MAR00527, EC 2.3.1.15
   (9Z,12Z,15Z,18Z,21Z)-tetracosapentaenoyl-CoA + sn-glycerol-3-phosphate → 1-acylglycerol-3P-9,12,15,18,21-tetra + CoA  (cytosol)
   Genes: GPAM or GPAT3 or GPAT4 or GPAT2
   Evidence: PMID 12573444, 17170135, 17389595

47. MAR00528, EC 2.3.1.15
   (6Z,9Z,12Z,15Z,18Z,21Z)-tetracosahexaenoyl-CoA + sn-glycerol-3-phosphate → 1-acylglycerol-3P-6,9,12,15,18,21-tetra + CoA  (cytosol)
   Genes: GPAM or GPAT3 or GPAT4 or GPAT2
   Evidence: PMID 12573444, 17170135, 17389595

48. MAR00529, EC 2.3.1.15
   (4Z,7Z,10Z,13Z,16Z,19Z)-docosahexaenoyl-CoA + sn-glycerol-3-phosphate → 1-acylglycerol-3P-4,7,10,13,16,19-doco + CoA  (cytosol)
   Genes: GPAM or GPAT3 or GPAT4 or GPAT2
   Evidence: PMID 12573444, 17170135, 17389595

49. MAR00530, EC 2.3.1.15
   (11Z,14Z,17Z)-eicosatrienoyl-CoA + sn-glycerol-3-phosphate → 1-acylglycerol-3P-11,14,17-eico + CoA  (cytosol)
   Genes: GPAM or GPAT3 or GPAT4 or GPAT2
   Evidence: PMID 12573444, 17170135, 17389595

50. MAR00531, EC 2.3.1.15
   13,16,19-docosatrienoyl-CoA + sn-glycerol-3-phosphate → 1-acylglycerol-3P-13,16,19-doco + CoA  (cytosol)
   Genes: GPAM or GPAT3 or GPAT4 or GPAT2
   Evidence: PMID 12573444, 17170135, 17389595

51. MAR00532, EC 2.3.1.15
   10,13,16,19-docosatetraenoyl-CoA + sn-glycerol-3-phosphate → 1-acylglycerol-3P-10,13,16,19-doco + CoA  (cytosol)
   Genes: GPAM or GPAT3 or GPAT4 or GPAT2
   Evidence: PMID 12573444, 17170135, 17389595

52. MAR00533, EC 2.3.1.15
   12,15,18,21-tetracosatetraenoyl-CoA + sn-glycerol-3-phosphate → 1-acylglycerol-3P-12,15,18,21-tetra + CoA  (cytosol)
   Genes: GPAM or GPAT3 or GPAT4 or GPAT2
   Evidence: PMID 12573444, 17170135, 17389595

53. MAR00534, EC 2.3.1.15
   linoleoyl-CoA + sn-glycerol-3-phosphate → 1-acylglycerol-3P-lin + CoA  (cytosol)
   Genes: GPAM or GPAT3 or GPAT4 or GPAT2
   Evidence: PMID 12573444, 17170135, 17389595

54. MAR00535, EC 2.3.1.15
   gamma-linolenoyl-CoA + sn-glycerol-3-phosphate → 1-acylglycerol-3P-gamma-lin + CoA  (cytosol)
   Genes: GPAM or GPAT3 or GPAT4 or GPAT2
   Evidence: PMID 12573444, 17170135, 17389595

55. MAR00536, EC 2.3.1.15
   dihomo-gamma-linolenoyl-CoA + sn-glycerol-3-phosphate → 1-acylglycerol-3P-dihomo-gamma + CoA  (cytosol)
   Genes: GPAM or GPAT3 or GPAT4 or GPAT2
   Evidence: PMID 12573444, 17170135, 17389595

56. MAR00537, EC 2.3.1.15
   arachidonyl-CoA + sn-glycerol-3-phosphate → 1-acylglycerol-3P-arach + CoA  (cytosol)
   Genes: GPAM or GPAT3 or GPAT4 or GPAT2
   Evidence: PMID 12573444, 17170135, 17389595

57. MAR00538, EC 2.3.1.15
   (7Z,10Z,13Z,16Z)-docosatetraenoyl-CoA + sn-glycerol-3-phosphate → 1-acylglycerol-3P-7,10,13,16-docosa + CoA  (cytosol)
   Genes: GPAM or GPAT3 or GPAT4 or GPAT2
   Evidence: PMID 12573444, 17170135, 17389595

58. MAR00539, EC 2.3.1.15
   (9Z,12Z,15Z,18Z)-tetracosatetraenoyl-CoA + sn-glycerol-3-phosphate → 1-acylglycerol-3P-9,12,15,18-tetraco + CoA  (cytosol)
   Genes: GPAM or GPAT3 or GPAT4 or GPAT2
   Evidence: PMID 12573444, 17170135, 17389595

59. MAR00540, EC 2.3.1.15
   (6Z,9Z,12Z,15Z,18Z)-tetracosapentaenoyl-CoA + sn-glycerol-3-phosphate → 1-acylglycerol-3P-6,9,12,15,18-tetraco + CoA  (cytosol)
   Genes: GPAM or GPAT3 or GPAT4 or GPAT2
   Evidence: PMID 12573444, 17170135, 17389595

60. MAR00541, EC 2.3.1.15
   (4Z,7Z,10Z,13Z,16Z)-docosapentaenoyl-CoA + sn-glycerol-3-phosphate → 1-acylglycerol-3P-4,7,10,13,16-docosa + CoA  (cytosol)
   Genes: GPAM or GPAT3 or GPAT4 or GPAT2
   Evidence: PMID 12573444, 17170135, 17389595

61. MAR00542, EC 2.3.1.15
   (11Z,14Z)-eicosadienoyl-CoA + sn-glycerol-3-phosphate → 1-acylglycerol-3P-11,14-eicosa + CoA  (cytosol)
   Genes: GPAM or GPAT3 or GPAT4 or GPAT2
   Evidence: PMID 12573444, 17170135, 17389595

62. MAR00543, EC 2.3.1.15
   (13Z,16Z)-docosadienoyl-CoA + sn-glycerol-3-phosphate → 1-acylglycerol-3P-13,16-docosa + CoA  (cytosol)
   Genes: GPAM or GPAT3 or GPAT4 or GPAT2
   Evidence: PMID 12573444, 17170135, 17389595

63. MAR00544, EC 2.3.1.15
   10,13,16-docosatrienoyl-CoA + sn-glycerol-3-phosphate → 1-acylglycerol-3P-10,13,16-docosa + CoA  (cytosol)
   Genes: GPAM or GPAT3 or GPAT4 or GPAT2
   Evidence: PMID 12573444, 17170135, 17389595

64. MAR00673, EC 2.7.1.94
   1-acylglycerol-LD-TG1 pool + ATP → ADP + H+ + 1-acylglycerol-3P pool  (cytosol)
   Genes: AGK

65. MAR00588, EC 2.3.1.51
   1-acylglycerol-3P pool + acyl-CoA pool → CoA + phosphatidate-LD-TAG pool  (cytosol)
   Genes: ABHD5 or AGPAT4 or MBOAT2 or AGPAT5 or AGPAT3 or AGPAT2 or MBOAT1 or LCLAT1 or AGPAT1
   Evidence: PMID 16620771 Closed in the default model.

66. MAR00596, EC 3.1.3.4
   H2O + phosphatidate-LD-TAG pool → 1,2-diacylglycerol-LD-TAG pool + Pi  (cytosol)
   Genes: PLPP1 or LPIN2 or PLPPR2 or PLPPR4 or PLPPR3 or LPIN3 or LPIN1 or PLPP2 or PLPP5 or PLPP3 or PLPP4
   Evidence: PMID 15258914, 8403799 Closed in the default model.

67. MAR00674, EC 2.7.1.94
   1-acylglycerol-LD-PC pool + ATP → ADP + H+ + 1-acylglycerol-3P pool  (cytosol)
   Genes: AGK

68. MAR00675, EC 2.7.1.94
   1-acylglycerol-LD-PE pool + ATP → ADP + H+ + 1-acylglycerol-3P pool  (cytosol)
   Genes: AGK

69. MAR00676, EC 2.7.1.94
   1-acylglycerol-LD-PS pool + ATP → ADP + H+ + 1-acylglycerol-3P pool  (cytosol)
   Genes: AGK

70. MAR00677, EC 2.7.1.94
   1-acylglycerol-LD-PI pool + ATP → ADP + H+ + 1-acylglycerol-3P pool  (cytosol)
   Genes: AGK

71. MAR00678, EC 2.7.1.94
   1-acylglycerol-LD-SM pool + ATP → ADP + H+ + 1-acylglycerol-3P pool  (cytosol)
   Genes: AGK

72. MAR04296, EC 4.2.3.2
   ethanolamine-phosphate + H2O → acetaldehyde + H+ + NH3 + Pi  (cytosol)
   Genes: ETNPPL
   Evidence: PMID 5498429 Closed in the default model.

73. MAR04390, EC 3.1.3.1
   DHAP + H2O → glycerone + Pi  (extracellular)
   Genes: ALPL or ALPP or ALPG or ALPI
   Evidence: PMID 1730777, 3042787 Closed in the default model.

74. MAR05254, EC 3.1.1.4
   H2O + PC-LD pool → 2-lysolecithin pool + H+ + fatty acid pool  (lysosome)
   Genes: PLA2G10 or PLA2G3 or PLA2G4C or PLA2G4A or PLA2G2D or PLA2G12A or PLA2G5 or PLA2G12B or PLA2G2F or PLA2G4D or PLB1 or PLA2G4F or JMJD7-PLA2G4B or PLA2G1B or PLAAT3 or PLA2G6 or PLA2G2C or PLA2G4E or PLA2G2A or PLA2G2E or PLA2G4B
   Evidence: PMID 11275266, 14744027, 7356635 Closed in the default model.